Glycine and Serine Metabolism in Escherichia coli str. K-12 substr. MG1655
Subsystem of EX_acgam_e13.33-EX_phe__L_e15.0Context_Model (extrevaro/e-merlin), a genome-scale metabolic model of Escherichia coli str. K-12 substr. MG1655. It holds 5 reactions and 8 genes.
The model file names no subsystems; reactions are grouped by the subsystem or pathway that their identifiers have in BiGG, VMH, KEGG or MetaCyc, so a group may be only a fragment of its pathway.

reaction | equation | compartment | EC | gene rule | PMID
GLYCK2: Glycerate kinase | ATP C10H12N5O13P3 + (R)-Glycerate => D-Glycerate 2-phosphate + ADP C10H12N5O10P2 + H+ | cytosol | 2.7.1.165, 2.7.1.31 | garK | -
PSP_L: Phosphoserine phosphatase (L-serine) | H2O + O-Phospho-L-serine => Phosphate + L-Serine | cytosol | 3.1.3.3 | serB | -
GHMT2r: Glycine hydroxymethyltransferase, reversible | L-Serine + 5,6,7,8-Tetrahydrofolate <=> Glycine + H2O + 5,10-Methylenetetrahydrofolate | cytosol | 2.1.2.1 | glyA | -
SERD_L: L-serine deaminase | L-Serine => Ammonium + Pyruvate | cytosol | 4.3.1.15, 4.3.1.17, 4.3.1.19 | sdaA or sdaB or tnaA or tdcG | -
PSP_Lpp: Phospho-L-serine phosphatase (periplasmic) | H2O + O-Phospho-L-serine => Phosphate + L-Serine | periplasm | 3.1.3.3 | aphA | -

Genes: glyA, garK, serB, aphA, sdaA, sdaB, tnaA, tdcG